One subsystem of 908337.3 (emmamglass/ProbioticsAndWomensHealth), a genome-scale metabolic model of Eremococcus coleocola ACS-139-V-Col8: 5 reactions and 9 genes.
The model file names no subsystems; reactions are grouped by the subsystem or pathway that their identifiers have in BiGG, VMH, KEGG or MetaCyc, so a group may be only a fragment of its pathway.
Identifiers like strn:SNAG_0255 are KEGG genes, often of other species, which seem to stand in for this genome's matching genes.

1. butanal dehydrogenase, EC 1.2.1.10, 1.2.1.57, 1.2.1.87
   Butanal + NAD + CoA <=> NADH + H+ + Butyryl-CoA  (cytosol)
   Genes: strn:SNAG_0255

2. Butanoyl-CoA:acetate CoA-transferase, EC 2.8.3.8
   Acetate + Butyryl-CoA <=> Acetyl-CoA + Butyrate  (cytosol)
   Genes: spm:spyM18_0137 or strn:SNAG_1864 or seq:SZO_05210 or sans:DK43_05445

3. RXN-8889, EC 2.8.3.-
   4-Hydroxybutanoate + Acetyl-CoA <=> 4-Hydroxybutyryl-CoA + Acetate  (cytosol)
   Genes: crn:CAR_c16360

4. Atp:Butanoate 1-Phosphotransferase, EC 2.7.2.7
   Butyrate + ATP <=> Butanoylphosphate + ADP  (cytosol)
   Genes: slz:B5P37_05635 or spat:A0O21_06445

5. Butanoyl-Coa:Phosphate Butanoyltransferase, EC 2.3.1.19
   Phosphate + Butyryl-CoA <=> Butanoylphosphate + CoA  (cytosol)
   Genes: got:AXE85_04825

Subsystem: Butanoate metabolism